Pyruvate metabolism in an organism or community that the file does not name
Subsystem of SRR9206206.asm1 (Gibbons-Lab/2021_microbiome_course_data), a genome-scale metabolic model of an organism or community that the file does not name. It holds 20 reactions and 26 genes.
The model file names no subsystems; reactions are grouped by the subsystem or pathway that their identifiers have in BiGG, VMH, KEGG or MetaCyc, so a group may be only a fragment of its pathway.

1. AADb
   Acetate + ATP <-> Acetyl-adenylate + Diphosphate  (cytosol)
   Genes: k141_1428_43

2. AADa
   Acetyl-adenylate + CoA <-> Acetyl-CoA + AMP  (cytosol)
   Genes: k141_1428_43

3. Acetaldehyde dehydrogenase (acetylating), EC 1.2.1.10
   Acetaldehyde + CoA + NAD+ <-> Acetyl-CoA + H+ + NADH  (cytosol)
   Genes: k141_1428_29

4. Phosphotransacetylase, EC 2.3.1.8
   Acetyl-CoA + Phosphate <-> Acetyl phosphate + CoA  (cytosol)
   Genes: k141_1399_8 or k141_417_57

5. Acetate kinase, EC 2.7.2.1, 2.7.2.15
   Acetate + ATP <-> Acetyl phosphate + ADP  (cytosol)
   Genes: k141_1649_97 or k141_417_58

6. Succinyl-CoA:acetate CoA transferase, EC 2.8.3.18
   Acetate + Succinyl-CoA <-> Acetyl-CoA + Succinate  (cytosol)
   Genes: k141_289_43

7. 2-alpha-Hydroxyethylthiamine diphosphate lipoamide
   Hydroxy ethyl Thiamin diphosphate + Lipoamide <-> S-Acetyldihydrolipoamide + Thiamine diphosphate  (cytosol)
   Genes: k141_954_30

8. Acetyl-CoA synthetase, EC 6.2.1.1
   Acetate + ATP + CoA -> Acetyl-CoA + AMP + Diphosphate  (cytosol)
   Genes: k141_1428_43

9. Aldose reductase (acetol)
   Acetol cytosol + H+ + NADPH -> (S)-Propane-1,2-diol + NADP+  (cytosol)
   Genes: k141_1156_173

10. D-Lactaldehyde NAD+ oxidoreductase (glutathione-formylating)
   Reduced glutathione + D-Lactaldehyde + NAD+ <-> H+ + (R)-S-Lactoylglutathione + NADH  (cytosol)

11. D-lactate dehydrogenase, EC 1.1.1.28
   D-Lactate + NAD+ <-> H+ + NADH + Pyruvate  (cytosol)
   Genes: k141_1427_64 or k141_918_57

12. D3AIBT
   D-3-Amino-isobutanoate + Pyruvate <-> 2-Methyl-3-oxopropanoate + L-Alanine  (cytosol)

13. Pyruvate formate lyase, EC 2.3.1.54
   CoA + Pyruvate -> Acetyl-CoA + Formate  (cytosol)
   Genes: k141_1564_64 or k141_907_242 or (k141_1564_64 and k141_1564_65) or (k141_907_241 and k141_907_242)

14. Pyruvate flavodoxin oxidoreductase, EC 1.2.7.-, 1.2.7.1
   CoA + Flavodoxin (oxidized) - obsolete + H+ + Pyruvate -> Acetyl-CoA + CO2 + Flavodoxin (reduced) - obsolete  (cytosol)
   Genes: (k141_1685_9 and k141_1825_83) or (k141_1685_9 and k141_954_31)

15. Pyruvate oxidase
   H+ + O2 + Phosphate + Pyruvate -> Acetyl phosphate + CO2 + Hydrogen peroxide  (cytosol)
   Genes: k141_431_30

16. Sodium transport out via ABC system, EC 3.6.3.15, 3.6.3.7
   ATP [cytosol] + H2O [cytosol] + Sodium [cytosol] -> ADP [cytosol] + H+ [cytosol] + Sodium [extracellular space] + Phosphate [cytosol]
   Genes: k141_1840_114 or (k141_634_8 and k141_634_9)

17. Oxaloacetate decarboxylase, EC 1.1.1.38, 1.1.1.40, 4.1.1.3
   H+ + Oxaloacetate -> CO2 + Pyruvate  (cytosol)
   Genes: k141_1399_8 or k141_1807_38

18. Oxaloacetate decarboxylase sodium pump
   H+ [cytosol] + 2 Sodium [cytosol] + Oxaloacetate [cytosol] -> CO2 [cytosol] + 2 Sodium [periplasm] + Pyruvate [cytosol]
   Genes: k141_1807_38 and k141_916_23

19. Alcohol dehydrogenase  reverse rxn  acetaldehyde   ethanol, EC 1.1.1.1, 1.1.1.71
   Acetaldehyde + H+ + NADH <-> Ethanol + NAD+  (cytosol)
   Genes: k141_1165_2 or k141_1428_29 or k141_518_66

20. Alcohol dehydrogenase (ethanol), EC 1.1.1.1, 1.1.1.71
   Ethanol + NAD+ <-> Acetaldehyde + H+ + NADH  (cytosol)
   Genes: k141_1428_29 or k141_518_66